# Cardiolipin Biosynthesis CL(18:2(9Z,12Z)/18:2(9Z,12Z)/22:6(4Z,7Z,10Z,13Z,16Z,19Z)/14:0) (SMP0217765)

Organism: Homo sapiens
Category: Metabolite Pathway / Metabolic

## Summary
Cardiolipin (CL) is an important component of the inner mitochondrial membrane where it constitutes about 20% of the total lipid composition. It is essential for the optimal function of numerous enzymes that are involved in mitochondrial energy metabolism (Wikipedia). Cardiolipin biosynthesis occurs mainly in the mitochondria, but there also exists an alternative synthesis route for CDP-diacylglycerol that takes place in the endoplasmic reticulum. This second route may supplement this pathway. All membrane-localized enzymes are coloured dark green in the image. First, dihydroxyacetone phosphate (or glycerone phosphate) from glycolysis is used by the cytosolic enzyme glycerol-3-phosphate dehydrogenase [NAD(+)] to synthesize sn-glycerol 3-phosphate. Second, the mitochondrial outer membrane enzyme glycerol-3-phosphate acyltransferase esterifies an acyl-group to the sn-1 position of sn-glycerol 3-phosphate to form 1-acyl-sn-glycerol 3-phosphate (lysophosphatidic acid or LPA). Third, the enzyme 1-acyl-sn-glycerol-3-phosphate acyltransferase converts LPA into phosphatidic acid (PA or 1,2-diacyl-sn-glycerol 3-phosphate) by esterifying an acyl-group to the sn-2 position of the glycerol backbone. PA is then transferred to the inner mitochondrial membrane to continue cardiolipin synthesis. Fourth, magnesium-dependent phosphatidate cytidylyltransferase catalyzes the conversion of PA into CDP-diacylglycerol. Fifth, CDP-diacylglycerol--glycerol-3-phosphate 3-phosphatidyltransferase synthesizes phosphatidylglycerophosphate (PGP). Sixth, phosphatidylglycerophosphatase and protein-tyrosine phosphatase dephosphorylates PGP to form phosphatidylglycerol (PG). Last, cardiolipin synthase catalyzes the synthesis of cardiolipin by transferring a phosphatidyl group from a second CDP-diacylglycerol to PG. It requires a divalent metal cation cofactor.

## References
PMID 16678169, PMID 21173190, PMID 22409430, PMID 18238778, PMID 16460752, PMID 24549054, PMID 7772607, PMID 14702039, PMID 17974005